Reactions with no subsystem in Bacteroidales bacterium UBA2295 (part 1 of 2)
Subsystem of 1950444.0 (lanl/friendlyNets), a genome-scale metabolic model of Bacteroidales bacterium UBA2295. It holds 208 reactions and 147 genes.

1. FACOAL160(ISO), EC 6.2.1.3
   fa6 + ATP + CoA => AMP + fa6coa + PPi  (cytosol)
   Genes: MDA3822228.1 or MDA3822925.1 or MDA3821412.1

2. isohexadecanoyl-1-acylglycerol-3-phosphate O-acyltransferase, EC 2.3.1.51
   1-isohexadecanoyl-sn-glycerol 3-phosphate + fa6coa => CoA + H+ + 1,2-diisohexadecanoyl-sn-glycerol 3-phosphate  (cytosol)
   Genes: MDA3823387.1

3. DNA replication
   => DNA replication  (cytosol)
   Genes: MDA3824259.1 or MDA3823433.1 or (MDA3823328.1 and (MDA3823281.1 or MDA3822759.1) and MDA3823924.1 and (MDA3821937.1 or MDA3822659.1) and (MDA3823050.1 or MDA3821280.1 or MDA3823723.1) and MDA3823414.1 and MDA3821936.1 and MDA3822564.1)

4. biomass
   0.00280616 Heme + 0.00280616 Siroheme + 0.00280616 Spermidine + 0.0311453 phosphatidylethanolamine dioctadecanoyl + 0.0311453 Phosphatidylglycerol dioctadecanoyl + 0.00280616 Mn2+ + 0.00280616 Co2+ + 0.00280616 Cu2+ + 0.0250106 core oligosaccharide lipid A + 0.00280616 Ca2+ + 0.0311453 Stearoylcardiolipin (B. subtilis) + 0.00280616 Calomide + 0.00280616 Tetrahydrofolate + 0.00280616 Ubiquinone-8 + 0.00280616 Fe2+ + 0.0250106 Peptidoglycan polymer (n subunits) + 0.00280616 Menaquinone 8 + 0.00280616 Riboflavin + 0.00280616 NAD + 40.1102 ATP + 0.219088 L-Glutamate + 0.0908319 UTP + 0.00280616 FMN + 0.00280616 CoA + 0.00280616 Sulfate + 0.427934 L-Alanine + DNA replication + 0.00280616 Zn2+ + 0.211073 L-Threonine + 0.00280616 10-Formyltetrahydrofolate + 0.00280616 Pyridoxal phosphate + 0.00280616 BIOT + 0.00280616 ACP + 0.246697 L-Arginine + 0.00280616 S-Adenosyl-L-methionine + 0.0157642 TTP + Protein biosynthesis + 0.135407 GTP + 0.375389 L-Leucine + 0.00280616 GSH + 0.200831 L-Aspartate + 0.184355 L-Proline + 0.0841036 CTP + 0.00280616 2-Demethylmenaquinone 8 + 0.241799 L-Isoleucine + 0.219088 L-Glutamine + 0.00280616 NADP + 0.00280616 5-Methyltetrahydrofolate + 0.50987 Glycine + 0.154519 L-Phenylalanine + RNA transcription + 0.00280616 Putrescine + 0.0162769 dCTP + 0.200831 L-Asparagine + 0.127801 L-Methionine + 0.00280616 UDP-N-acetylglucosamine + 0.0157642 dATP + 0.00280616 Cl- + 0.352233 L-Valine + 0.0250106 Bactoprenyl diphosphate + 0.120677 L-Tyrosine + 0.0472019 L-Tryptophan + 0.0162769 dGTP + 0.00280616 fe3 + 0.0761465 L-Cysteine + 0.00280616 TPP + 0.0792636 L-Histidine + 35.5403 H2O + 0.00280616 FAD + 0.179456 L-Serine + 0.00280616 K+ + 0.285438 L-Lysine + 0.00280616 Mg => Biomass + 0.00280616 Dimethylbenzimidazole + 0.00280616 apo-ACP + 40 ADP + 40 H+ + 0.4846 PPi + 39.9972 Phosphate + 0.0250106 Peptidoglycan polymer (n-1 subunits) + 0.00280616 Cobinamide  (cytosol)

5. Peptidoglycan subunit synthesis
   Peptidoglycan polymer (n-1 subunits) + Undecaprenyl-diphospho-N-acetylmuramoyl--N-acetylglucosamine-L-ala-D-glu-meso-2-6-diaminopimeloyl-D-ala-D-ala <=> Peptidoglycan polymer (n subunits) + Bactoprenyl diphosphate  (cytosol)
   Genes: MDA3821344.1 or MDA3822532.1

6. O16 antigen polymerase (periplasm)
   (O16 antigen)x2 undecaprenyl diphosphate + O16 antigen undecaprenyl diphosphate <=> Bactoprenyl diphosphate + (O16 antigen)x3 undecaprenyl diphosphate  (cytosol)
   Genes: MDA3823304.1

7. O16 antigen polymerase (periplasm)
   2 O16 antigen undecaprenyl diphosphate <=> Bactoprenyl diphosphate + (O16 antigen)x2 undecaprenyl diphosphate  (cytosol)
   Genes: MDA3823304.1

8. isohexadecanoyl-CDPdiacylglycerol-serine O-phosphatidyltransferase, EC 2.7.8.8
   CDP-1,2-diisohexadecanoylglycerol + L-Serine => Diisohexadecanoylphosphatidylserine + CMP + 2 H+  (cytosol)
   Genes: MDA3822928.1

9. aminopeptidase, EC 3.4.13.18
   gly-asp-L + H2O <=> Glycine + L-Aspartate  (cytosol)
   Genes: MDA3822198.1 or MDA3822198.1 or MDA3822746.1 or MDA3822632.1

10. Gly-Phe aminopeptidase, EC 3.4.11.2
   Gly-Phe + H2O <=> L-Phenylalanine + Glycine  (cytosol)
   Genes: MDA3822198.1 or MDA3822198.1 or MDA3822746.1 or MDA3822632.1

11. aminopeptidase, EC 3.4.13.18
   H2O + L-alanylglycine <=> L-Alanine + Glycine  (cytosol)
   Genes: MDA3822198.1 or MDA3822198.1 or MDA3822746.1 or MDA3822632.1

12. Gly-Try aminopeptidase, EC 3.4.11.2
   Gly-Tyr + H2O <=> L-Tyrosine + Glycine  (cytosol)
   Genes: MDA3822198.1 or MDA3822198.1 or MDA3822746.1 or MDA3822632.1

13. aminopeptidase, EC 3.4.13.18
   Gly-Gln + H2O <=> Glycine + L-Glutamine  (cytosol)
   Genes: MDA3822198.1 or MDA3822198.1 or MDA3822746.1 or MDA3822632.1

14. Gly-Cys aminopeptidase, EC 3.4.11.2
   Gly-Cys + H2O <=> Glycine + L-Cysteine  (cytosol)
   Genes: MDA3822198.1 or MDA3822198.1 or MDA3822746.1 or MDA3822632.1

15. methionyl aminopeptidase
   gly-glu-L + H2O <=> L-Glutamate + Glycine  (cytosol)
   Genes: MDA3822198.1 or MDA3822198.1 or MDA3822746.1 or MDA3822632.1

16. methionyl aminopeptidase
   H2O + ala-L-glu-L <=> L-Glutamate + L-Alanine  (cytosol)
   Genes: MDA3822198.1 or MDA3822198.1 or MDA3822746.1 or MDA3822632.1

17. gamma-glutamyltranspeptidase family protein, EC 2.3.2.2
   L-Glutamate + H+ + L-3-Cyanoalanine => gamma-Glutamyl-3-aminopropiononitrile + H2O + CO2  (cytosol)
   Genes: MDA3821278.1

18. methionyl aminopeptidase
   H2O + ala-L-Thr-L <=> L-Threonine + L-Alanine  (cytosol)
   Genes: MDA3822198.1 or MDA3822198.1 or MDA3822746.1 or MDA3822632.1

19. aminopeptidase, EC 3.4.13.18
   Ala-Gln + H2O <=> L-Alanine + L-Glutamine  (cytosol)
   Genes: MDA3822198.1 or MDA3822198.1 or MDA3822746.1 or MDA3822632.1

20. aminopeptidase, EC 3.4.13.18
   H2O + ala-L-asp-L <=> L-Alanine + L-Aspartate  (cytosol)
   Genes: MDA3822198.1 or MDA3822198.1 or MDA3822746.1 or MDA3822632.1

21. aminopeptidase, EC 3.4.13.18
   Ala-His + H2O <=> L-Alanine + L-Histidine  (cytosol)
   Genes: MDA3822198.1 or MDA3822198.1 or MDA3822746.1 or MDA3822632.1

22. methionyl aminopeptidase
   met-L-ala-L + H2O + H+ <=> L-Alanine + L-Methionine  (cytosol)
   Genes: MDA3822198.1 or MDA3822198.1 or MDA3822746.1 or MDA3822632.1

23. UDP-N-acetylmuramate-alanine ligase
   ATP + L-Alanine + UDP-MurNAc => H2O + ADP + Phosphate + UDP-N-acetylmuramoyl-L-alanine  (cytosol)

24. L-methionine:thioredoxin-disulfide S-oxidoreductase [L-methionine (R)-S-oxide-forming], EC 1.8.4.14
   H2O + L-Methionine + trdox <=> L-Methionine (R)-S-oxide + trdrd  (cytosol)
   Genes: MDA3823161.1

25. O3-acetyl-L-serine:thiosulfate 2-amino-2-carboxyethyltransferase (reducing, L-cysteine-forming), EC 2.5.1.47, 2.5.1.49
   H2S2O3 + trdrd + O-Acetyl-L-serine => Sulfite + L-Cysteine + trdox + Acetate + H+  (cytosol)
   Genes: MDA3822926.1

26. citrate oxaloacetate-lyase (forming acetate from the pro-S carboxymethyl group of citrate), EC 4.1.3.6
   Citrate <=> Acetate + Oxaloacetate  (cytosol)
   Genes: MDA3822834.1 or MDA3822835.1 or MDA3822834.1

27. peptide-methionine:thioredoxin-disulfide S-oxidoreductase, EC 1.8.4.12
   Peptide-L-methionine + H2O + trdox <=> Peptide-L-methionine (R)-S-oxide + trdrd  (cytosol)
   Genes: MDA3821303.1

28. hydrogen peroxide reductase (thioredoxin), EC 1.11.1.-
   H2O2 + trdrd => 2 H2O + trdox  (cytosol)
   Genes: MDA3822811.1

29. aminopeptidase, EC 3.4.13.18
   H2O + Gly-Met <=> Glycine + L-Methionine  (cytosol)
   Genes: MDA3822198.1 or MDA3822198.1 or MDA3822746.1 or MDA3822632.1

30. Gly-Leu aminopeptidase, EC 3.4.11.2
   Gly-Leu + H2O <=> Glycine + L-Leucine  (cytosol)
   Genes: MDA3822198.1 or MDA3822198.1 or MDA3822746.1 or MDA3822632.1

31. methionyl aminopeptidase
   H2O + gly-asn-L <=> Glycine + L-Asparagine  (cytosol)
   Genes: MDA3822198.1 or MDA3822198.1 or MDA3822746.1 or MDA3822632.1

32. Sulfate adenyltransferase
   GTP + Sulfate + H2O + ATP => GDP + APS + Phosphate + PPi + H+  (cytosol)
   Genes: MDA3821987.1 and MDA3821986.1

33. O-Succinylbenzoyl-CoA 1,4-dihydroxy-2-naphthoate-lyase, EC 4.1.3.36
   Succinylbenzoyl-CoA => CoA + 1-4-Dihydroxy-2-naphthoate  (cytosol)
   Genes: MDA3821460.1

34. Lysophospholipase L1 (2-acylglycerophosphoethanolamine, n-C16:1) (periplasm), EC 3.1.1.5
   1-Acyl-sn-glycero-3-phosphoethanolamine hexadec-9-enoyl + H2O <=> Glycerophosphoethanolamine + hexadecenoate + H+  (cytosol)
   Genes: MDA3824025.1 or MDA3822438.1

35. Lysophospholipase L2 (2-acylglycerophosphoethanolamine, n-C12:0), EC 3.1.1.5
   2-Acyl-sn-glycero-3-phosphoethanolamine dodecanoyl + H2O <=> H+ + Glycerophosphoethanolamine + ddca  (cytosol)
   Genes: MDA3824025.1 or MDA3822438.1

36. Lysophospholipase L1 (2-acylglycerophosphoethanolamine, n-C18:1) (periplasm), EC 3.1.1.5
   L-2-Lysophosphatidylethanolamine + H2O <=> H+ + Glycerophosphoethanolamine + octadecenoate  (cytosol)
   Genes: MDA3824025.1 or MDA3822438.1

37. Lysophospholipase L2 (2-acylglycerophosphoethanolamine, n-C16:0), EC 3.1.1.5
   2-Acyl-sn-glycero-3-phosphoethanolamine (n-C16:0) + H2O <=> Palmitate + H+ + Glycerophosphoethanolamine  (cytosol)
   Genes: MDA3824025.1 or MDA3822438.1

38. Lysophospholipase L1 (2-acylglycerophosphotidate, n-C16:0) (periplasm), EC 3.1.1.5
   1-hexadecanoyl-sn-glycerol 3-phosphate + H2O <=> 2 H+ + Glycerol-3-phosphate + Palmitate  (cytosol)
   Genes: MDA3824025.1 or MDA3822438.1

39. Lysophospholipase L2 (2-acylglycerophosphotidate, n-C12:0), EC 3.1.1.5
   2-dodecanoyl-sn-glycerol 3-phosphate + H2O <=> ddca + 2 H+ + Glycerol-3-phosphate  (cytosol)
   Genes: MDA3824025.1 or MDA3822438.1

40. Lysophospholipase L1 (2-acylglycerophosphotidate, n-C12:0) (periplasm), EC 3.1.1.5
   1-dodecanoyl-sn-glycerol 3-phosphate + H2O <=> H+ + Glycerol-3-phosphate + ddca  (cytosol)
   Genes: MDA3824025.1 or MDA3822438.1

41. Lysophospholipase L2 (2-acylglycerophosphotidate, n-C18:1), EC 3.1.1.5
   2-octadec-11-enoyl-sn-glycerol 3-phosphate + H2O <=> octadecenoate + 2 H+ + Glycerol-3-phosphate  (cytosol)
   Genes: MDA3824025.1 or MDA3822438.1

42. Lysophospholipase L1 (2-acylglycerophosphotidate, n-C18:1) (periplasm), EC 3.1.1.5
   1-octadec-11-enoyl-sn-glycerol 3-phosphate + H2O <=> 2 H+ + Glycerol-3-phosphate + octadecenoate  (cytosol)
   Genes: MDA3824025.1 or MDA3822438.1

43. Lysophospholipase L2 (2-acylglycerophosphotidate, n-C18:0), EC 3.1.1.5
   2-octadecanoyl-sn-glycerol 3-phosphate + H2O <=> ocdca + 2 H+ + Glycerol-3-phosphate  (cytosol)
   Genes: MDA3824025.1 or MDA3822438.1

44. Lysophospholipase L1 (2-acylglycerophosphotidate, n-C18:0) (periplasm), EC 3.1.1.5
   H2O + 1-octadecanoyl-sn-glycerol 3-phosphate <=> H+ + Glycerol-3-phosphate + ocdca  (cytosol)
   Genes: MDA3824025.1 or MDA3822438.1

45. Lysophospholipase L2 (2-acylglycerophosphotidate, n-C16:1), EC 3.1.1.5
   2-hexadec-9-enoyl-sn-glycerol 3-phosphate + H2O <=> 2 H+ + Glycerol-3-phosphate + hexadecenoate  (cytosol)
   Genes: MDA3824025.1 or MDA3822438.1

46. glycerol-3-phosphate dehydrogenase (menaquinone-8), EC 1.1.99.5
   Glycerol-3-phosphate + Menaquinone 8 => Glycerone-phosphate + Menaquinol 8  (cytosol)
   Genes: MDA3821219.1

47. Glycerone phosphate phosphohydrolase (alkaline optimum), EC 3.1.3.1, 3.1.3.2
   H2O + Glycerone-phosphate => Glycerone + Phosphate  (cytosol)
   Genes: MDA3821247.1 or MDA3823014.1

48. Lysophospholipase L2 (2-acylglycerophosphotidate, n-C16:0), EC 3.1.1.5
   2-hexadecanoyl-sn-glycerol 3-phosphate + H2O <=> 2 H+ + Glycerol-3-phosphate + Palmitate  (cytosol)
   Genes: MDA3824025.1 or MDA3822438.1

49. Lysophospholipase L2 (2-acylglycerophosphotidate, n-C14:0), EC 3.1.1.5
   2-tetradecanoyl-sn-glycerol 3-phosphate + H2O <=> 2 H+ + Glycerol-3-phosphate + Myristic acid  (cytosol)
   Genes: MDA3824025.1 or MDA3822438.1

50. Lysophospholipase L1 (2-acylglycerophosphotidate, n-C16:1) (periplasm), EC 3.1.1.5
   H2O + 1-hexadec-9-enoyl-sn-glycerol 3-phosphate <=> 2 H+ + Glycerol-3-phosphate + hexadecenoate  (cytosol)
   Genes: MDA3824025.1 or MDA3822438.1

51. Lysophospholipase L1 (2-acylglycerophosphotidate, n-C14:0) (periplasm), EC 3.1.1.5
   H2O + 1-tetradecanoyl-sn-glycerol 3-phosphate <=> H+ + Glycerol-3-phosphate + Myristic acid  (cytosol)
   Genes: MDA3824025.1 or MDA3822438.1

52. Lysophospholipase L2 (2-acylglycerophosphoethanolamine, n-C14:0), EC 3.1.1.5
   2-Acyl-sn-glycero-3-phosphoethanolamine tetradecanoyl + H2O <=> Myristic acid + H+ + Glycerophosphoethanolamine  (cytosol)
   Genes: MDA3824025.1 or MDA3822438.1

53. Lysophospholipase L2 (2-acylglycerophosphoethanolamine, n-C18:1), EC 3.1.1.5
   2-Acyl-sn-glycero-3-phosphoethanolamine octadec-11-enoyl + H2O <=> H+ + Glycerophosphoethanolamine + octadecenoate  (cytosol)
   Genes: MDA3824025.1 or MDA3822438.1

54. Lysophospholipase L2 (2-acylglycerophosphoethanolamine, n-C18:0), EC 3.1.1.5
   2-Acyl-sn-glycero-3-phosphoethanolamine (n-C18:0) + H2O <=> H+ + Glycerophosphoethanolamine + ocdca  (cytosol)
   Genes: MDA3824025.1 or MDA3822438.1

55. Lysophospholipase L1 (2-acylglycerophosphoethanolamine, n-C14:0) (periplasm), EC 3.1.1.5
   1-Acyl-sn-glycero-3-phosphoethanolamine tetradecanoyl + H2O <=> H+ + Glycerophosphoethanolamine + Myristic acid  (cytosol)
   Genes: MDA3824025.1 or MDA3822438.1

56. Lysophospholipase L1 (2-acylglycerophosphoethanolamine, n-C12:0) (periplasm), EC 3.1.1.5
   1-Acyl-sn-glycero-3-phosphoethanolamine dodecanoyl + H2O <=> H+ + Glycerophosphoethanolamine + ddca  (cytosol)
   Genes: MDA3824025.1 or MDA3822438.1

57. Lysophospholipase L1 (2-acylglycerophosphoethanolamine, n-C16:0) (periplasm), EC 3.1.1.5
   1-Acyl-sn-glycero-3-phosphoethanolamine hexadecanoyl + H2O <=> H+ + Palmitate + Glycerophosphoethanolamine  (cytosol)
   Genes: MDA3824025.1 or MDA3822438.1

58. Lysophospholipase L1 (2-acylglycerophosphoglycerol, n-C16:0) (periplasm), EC 3.1.1.5
   1-Acyl-sn-glycero-3-phosphoglycerol hexadecanoyl + H2O <=> H+ + Palmitate + Glycerophosphoglycerol  (cytosol)
   Genes: MDA3824025.1 or MDA3822438.1

59. Lysophospholipase L2 (2-acylglycerophosphoglycerol, n-C16:0), EC 3.1.1.5
   2-Acyl-sn-glycero-3-phosphoglycerol hexadecanoyl + H2O <=> H+ + Palmitate + Glycerophosphoglycerol  (cytosol)
   Genes: MDA3824025.1 or MDA3822438.1

60. Lysophospholipase L1 (2-acylglycerophosphoglycerol, n-C16:1) (periplasm), EC 3.1.1.5
   1-Acyl-sn-glycero-3-phosphoglycerol hexadec-9-enoyl + H2O <=> Glycerophosphoglycerol + H+ + hexadecenoate  (cytosol)
   Genes: MDA3824025.1 or MDA3822438.1

61. Lysophospholipase L2 (2-acylglycerophosphoglycerol, n-C12:0), EC 3.1.1.5
   2-Acyl-sn-glycero-3-phosphoglycerol dodecanoyl + H2O <=> H+ + ddca + Glycerophosphoglycerol  (cytosol)
   Genes: MDA3824025.1 or MDA3822438.1

62. Lysophospholipase L1 (2-acylglycerophosphoglycerol, n-C12:0) (periplasm), EC 3.1.1.5
   1-Acyl-sn-glycero-3-phosphoglycerol dodecanoyl + H2O <=> H+ + ddca + Glycerophosphoglycerol  (cytosol)
   Genes: MDA3824025.1 or MDA3822438.1

63. Lysophospholipase L1 (2-acylglycerophosphoglycerol, n-C18:0) (periplasm), EC 3.1.1.5
   1-Acyl-sn-glycero-3-phosphoglycerol octadecanoyl + H2O <=> H+ + ocdca + Glycerophosphoglycerol  (cytosol)
   Genes: MDA3824025.1 or MDA3822438.1

64. Lysophospholipase L2 (2-acylglycerophosphoglycerol, n-C18:0), EC 3.1.1.5
   2-Acyl-sn-glycero-3-phosphoglycerol octadecanoyl + H2O <=> H+ + ocdca + Glycerophosphoglycerol  (cytosol)
   Genes: MDA3824025.1 or MDA3822438.1

65. Lysophospholipase L1 (2-acylglycerophosphoglycerol, n-C14:1) (periplasm), EC 3.1.1.5
   1-Acyl-sn-glycero-3-phosphoglycerol tetradec-7-enoyl + H2O <=> H+ + Glycerophosphoglycerol + tetradecenoate  (cytosol)
   Genes: MDA3824025.1 or MDA3822438.1

66. Lysophospholipase L2 (2-acylglycerophosphoglycerol, n-C14:0), EC 3.1.1.5
   2-Acyl-sn-glycero-3-phosphoglycerol tetradecanoyl + H2O <=> H+ + Glycerophosphoglycerol + Myristic acid  (cytosol)
   Genes: MDA3824025.1 or MDA3822438.1

67. Lysophospholipase L2 (2-acylglycerophosphoglycerol, n-C18:1), EC 3.1.1.5
   2-Acyl-sn-glycero-3-phosphoglycerol octadec-11-enoyl + H2O <=> H+ + Glycerophosphoglycerol + octadecenoate  (cytosol)
   Genes: MDA3824025.1 or MDA3822438.1

68. Lysophospholipase L1 (2-acylglycerophosphoglycerol, n-C14:0) (periplasm), EC 3.1.1.5
   1-Acyl-sn-glycero-3-phosphoglycerol tetradecanoyl + H2O <=> H+ + Glycerophosphoglycerol + Myristic acid  (cytosol)
   Genes: MDA3824025.1 or MDA3822438.1

69. Lysophospholipase L1 (2-acylglycerophosphoglycerol, n-C18:1) (periplasm), EC 3.1.1.5
   1-Acyl-sn-glycero-3-phosphoglycerol octadec-11-enoyl + H2O <=> H+ + Glycerophosphoglycerol + octadecenoate  (cytosol)
   Genes: MDA3824025.1 or MDA3822438.1

70. Lysophospholipase L2 (2-acylglycerophosphoglycerol, n-C16:1), EC 3.1.1.5
   2-Acyl-sn-glycero-3-phosphoglycerol hexadec-9-enoyl + H2O <=> H+ + Glycerophosphoglycerol + hexadecenoate  (cytosol)
   Genes: MDA3824025.1 or MDA3822438.1

71. fatty-acid--CoA ligase (hexadecenoate), peroxisomal
   ATP + CoA + hexadecenoate => Hexadecenoyl-CoA + PPi + AMP  (cytosol)
   Genes: MDA3822228.1 or MDA3822925.1 or MDA3821412.1

72. Lysophospholipase L2 (2-acylglycerophosphoethanolamine, n-C16:1), EC 3.1.1.5
   2-Acyl-sn-glycero-3-phosphoethanolamine hexadec-9-enoyl + H2O <=> H+ + Glycerophosphoethanolamine + hexadecenoate  (cytosol)
   Genes: MDA3824025.1 or MDA3822438.1

73. Lysophospholipase L1 (2-acylglycerophosphoethanolamine, n-C14:1) (periplasm), EC 3.1.1.5
   1-Acyl-sn-glycero-3-phosphoethanolamine tetradec-7-enoyl + H2O <=> H+ + Glycerophosphoethanolamine + tetradecenoate  (cytosol)
   Genes: MDA3824025.1 or MDA3822438.1

74. fatty-acid--CoA ligase (octadecenoate)
   ATP + CoA + octadecenoate => Octadecenoyl-CoA + PPi + AMP  (cytosol)
   Genes: MDA3822228.1 or MDA3822925.1 or MDA3821412.1

75. Lactose galactohydrolase, EC 3.2.1.108, 3.2.1.23
   LACT + H2O <=> Galactose + D-Glucose  (cytosol)
   Genes: MDA3823701.1 or MDA3822768.1 or MDA3823033.1 or MDA3822141.1 or MDA3821233.1 or MDA3822884.1 or MDA3821268.1 or MDA3821312.1 or MDA3824072.1 or MDA3821142.1 or MDA3824111.1 or MDA3824063.1 or MDA3821190.1 or MDA3821489.1

76. Maltodextrin glucosidase (maltopentaose)
   Maltopentaose + H2O <=> Maltotetraose + D-Glucose  (cytosol)
   Genes: MDA3822001.1 or MDA3824023.1 or MDA3821205.1

77. Maltodextrin glucosidase (maltohexaose)
   H2O + Maltohexaose <=> D-Glucose + Maltopentaose  (cytosol)
   Genes: MDA3822001.1 or MDA3824023.1 or MDA3821205.1

78. Amylomaltase (maltohexaose), EC 2.4.1.25
   Maltose + Maltohexaose <=> Maltoheptaose + D-Glucose  (cytosol)
   Genes: MDA3824108.1

79. Maltodextrin phosphorylase (maltopentaose)
   Phosphate + Maltopentaose <=> Glucose-1-phosphate + Maltotetraose  (cytosol)
   Genes: MDA3824313.1 or MDA3822625.1 or MDA3823230.1

80. 1,4-alpha-glucan-branching enzyme
   Glycogen + Phosphate <=> glycogen(n-1) + Glucose-1-phosphate  (cytosol)
   Genes: MDA3824313.1 or MDA3822625.1 or MDA3823230.1

81. Maltodextrin phosphorylase (maltohexaose)
   Phosphate + Maltohexaose <=> Glucose-1-phosphate + Maltopentaose  (cytosol)
   Genes: MDA3824313.1 or MDA3822625.1 or MDA3823230.1

82. isotetradecanoyl-CDPdiacylglycerol-serine O-phosphatidyltransferase, EC 2.7.8.8
   CDP-1,2-diisotetradecanoylglycerol + L-Serine => Diisotetradecanoylphosphatidylserine + CMP + 2 H+  (cytosol)
   Genes: MDA3822928.1

83. diacylglycerol kinase (n-C14:1), EC 2.7.1.107
   1,2-Diacyl-sn-glycerol ditetradec-7-enoyl + ATP => 1,2-ditetradec-7-enoyl-sn-glycerol 3-phosphate + ADP  (cytosol)
   Genes: MDA3823043.1

84. anteisoheptadecanoyl-Diacylglycerol kinase, EC 2.7.1.107
   1,2-Dianteisoheptadecanoyl-sn-glycerol + ATP <=> 1,2-dianteisoheptadecanoyl-sn-glycerol 3-phosphate + ADP  (cytosol)
   Genes: MDA3823043.1

85. 5-methyl-3-hydroxy-hexanoyl-ACP hydro-lyase, EC 4.2.1.0
   5-methyl-3-hydroxy-hexanoyl-ACP <=> 5-methyl-trans-hex-2-enoyl-ACP + H2O  (cytosol)
   Genes: MDA3822730.1 or MDA3821339.1

86. Phosphatidylserine syntase (n-C14:0), EC 2.7.8.8
   CDP-1,2-ditetradecanoylglycerol + L-Serine => phosphatidylserine ditetradecanoyl + CMP + 2 H+  (cytosol)
   Genes: MDA3822928.1

87. Phosphatidylserine syntase (n-C16:1), EC 2.7.8.8
   CDP-1,2-dihexadec-9-enoylglycerol + L-Serine => phosphatidylserine dihexadec-9-enoyl + CMP + 2 H+  (cytosol)
   Genes: MDA3822928.1

88. NADH dehydrogenase (menaquinone-8 & 0 protons), EC 1.6.5.3
   Menaquinone 8 + NADH + H+ => Menaquinol 8 + NAD  (cytosol)
   Genes: MDA3823234.1

89. 7-methyl-3-hydroxy-octanoyl-ACP hydro-lyase, EC 4.2.1.0
   7-methyl-3-hydroxy-octanoyl-ACP <=> 7-methyl-trans-oct-2-enoyl-ACP + H2O  (cytosol)
   Genes: MDA3822730.1 or MDA3821339.1

90. dihydroorotic acid (menaquinone-8), EC 1.3.3.1
   S-Dihydroorotate + Menaquinone 8 => Orotate + Menaquinol 8  (cytosol)
   Genes: MDA3823057.1

91. anteisopentadecanoyl-CDPdiacylglycerol-serine O-phosphatidyltransferase, EC 2.7.8.8
   CDP-1,2-dianteisopentadecanoylglycerol + L-Serine => Dianteisopentadecanoylphosphatidylserine + CMP + 2 H+  (cytosol)
   Genes: MDA3822928.1

92. NAD kinase (dTTP), EC 2.7.1.23
   TTP + NAD => dTDP + NADP + H+  (cytosol)
   Genes: MDA3822963.1

93. methionyl aminopeptidase
   gly-pro-L + H2O => L-Proline + Glycine  (cytosol)
   Genes: MDA3822198.1 or MDA3822198.1 or MDA3822746.1 or MDA3822632.1

94. FACOAL150(anteiso), EC 6.2.1.3
   fa4 + ATP + CoA => fa4coa + PPi + AMP  (cytosol)
   Genes: MDA3822228.1 or MDA3822925.1 or MDA3821412.1

95. anteisopentadecanoyl-1-acylglycerol-3-phosphate O-acyltransferase, EC 2.3.1.51
   1-anteisopentadecanoyl-sn-glycerol 3-phosphate + fa4coa => CoA + H+ + 1,2-dianteisopentadecanoyl-sn-glycerol 3-phosphate  (cytosol)
   Genes: MDA3823387.1

96. anteisopentadecanoyl-Diacylglycerol kinase, EC 2.7.1.107
   1,2-Dianteisopentadecanoyl-sn-glycerol + ATP <=> 1,2-dianteisopentadecanoyl-sn-glycerol 3-phosphate + ADP  (cytosol)
   Genes: MDA3823043.1

97. lactate oxidation, EC 1.1.2.3
   L-Lactate + Ubiquinone-8 => Pyruvate + Ubiquinol-8  (cytosol)
   Genes: MDA3822719.1

98. UTP:pyruvate 2-O-phosphotransferase, EC 2.7.1.40
   UTP + Pyruvate => UDP + Phosphoenolpyruvate + H+  (cytosol)
   Genes: MDA3821695.1

99. pyruvate ferredoxin oxidoreductase, EC 1.2.7.1
   Reducedferredoxin + CO2 + Acetyl-CoA + H+ <=> Oxidizedferredoxin + CoA + Pyruvate  (cytosol)
   Genes: MDA3822328.1 or MDA3822325.1 or MDA3823069.1 or MDA3823257.1 or MDA3822326.1